Citric Acid Cycle in an organism or community that the file does not name
Subsystem of iECW_1372 (pascalaldo/bigg_models_data), a genome-scale metabolic model of an organism or community that the file does not name. It holds 14 reactions and 21 genes.

1. fumarate reductase, EC 1.3.99.1
   Fumarate + 2-Demethylmenaquinol 8 → 2-Demethylmenaquinone 8 + Succinate  (cytosol)
   Genes: ECW_m4515 and ECW_m4516 and ECW_m4517 and ECW_m4518

2. succinyl-CoA synthetase (ADP-forming), EC 6.2.1.5
   Coenzyme A + Succinate + ATP ⇌ Phosphate + ADP + Succinyl-CoA  (cytosol)
   Genes: ECW_m0782 and ECW_m0783

3. fumarase, EC 4.2.1.2
   H2O + Fumarate ⇌ L-Malate  (cytosol)
   Genes: ECW_m1777 or ECW_m1776

4. malate dehydrogenase, EC 1.1.1.299, 1.1.1.37
   L-Malate + Nicotinamide adenine dinucleotide ⇌ Nicotinamide adenine dinucleotide - reduced + Oxaloacetate + H+  (cytosol)
   Genes: ECW_m3503

5. citrate synthase, EC 2.3.3.1, 2.3.3.16, 2.3.3.3
   H2O + Acetyl-CoA + Oxaloacetate → Coenzyme A + H+ + Citrate  (cytosol)
   Genes: ECW_m0774

6. aconitase (half-reaction A, Citrate hydro-lyase), EC 4.2.1.3
   Citrate ⇌ H2O + cis-Aconitate  (cytosol)
   Genes: ECW_m0115 or ECW_m1370

7. aconitase (half-reaction B, Isocitrate hydro-lyase), EC 4.2.1.3
   H2O + cis-Aconitate ⇌ Isocitrate  (cytosol)
   Genes: ECW_m0115 or ECW_m1370

8. isocitrate dehydrogenase (NADP), EC 1.1.1.42
   Nicotinamide adenine dinucleotide phosphate + Isocitrate ⇌ CO2 + 2-Oxoglutarate + Nicotinamide adenine dinucleotide phosphate - reduced  (cytosol)
   Genes: ECW_m1244

9. 2-Oxogluterate dehydrogenase, EC 1.2.1.52, 1.2.4.2, 1.8.1.4
   Nicotinamide adenine dinucleotide + 2-Oxoglutarate + Coenzyme A → Nicotinamide adenine dinucleotide - reduced + CO2 + Succinyl-CoA  (cytosol)
   Genes: ECW_m0113 and ECW_m0780 and ECW_m0781

10. Citrate lyase, EC 4.1.3.6
   Citrate → Acetate + Oxaloacetate  (cytosol)
   Genes: (ECW_m0670 and ECW_m0671 and ECW_m0672) and ECW_m0669

11. malate oxidase, EC 1.1.5.4
   L-Malate + O2 ⇌ Oxaloacetate + Hydrogen peroxide  (cytosol)

12. Malate dehydrogenase (ubiquinone 8 as acceptor)
   L-Malate + Ubiquinone-8 → Oxaloacetate + Ubiquinol-8  (cytosol)
   Genes: ECW_m2411

13. Malate dehydrogenase (menaquinone 8 as acceptor)
   L-Malate + Menaquinone 8 → Oxaloacetate + Menaquinol 8  (cytosol)
   Genes: ECW_m2411

14. fumarate reductase
   Fumarate + Menaquinol 8 → Succinate + Menaquinone 8  (cytosol)
   Genes: ECW_m4515 and ECW_m4516 and ECW_m4517 and ECW_m4518

Genes: ECW_m0115, ECW_m1370, ECW_m0113, ECW_m0780, ECW_m0781, ECW_m0670, ECW_m0671, ECW_m0672, ECW_m0669, ECW_m0774, ECW_m4515, ECW_m4516, ECW_m4517, ECW_m4518, ECW_m1777, ECW_m1776, ECW_m1244, ECW_m3503, ECW_m2411, ECW_m0782, ECW_m0783